A KEGG organism pathway
Organism: Agromyces aureus (Prokaryotes > Bacteria > Actinomycetota > Agromyces) (part 5 of 7)
The steps and any description are KEGG's general ones. This genome's genes are matched to them by orthology.

Further reactions:
* Propanoyl-CoA <=> Propenoyl-CoA. Propanoyl-CoA + Oxygen <=> Propenoyl-CoA + Hydrogen peroxide (R12356, EC 1.3.3.6). Catalysed by acyl-CoA oxidase: ATC03_16025.
* 3-Oxopropanoate <=> Acetyl-CoA. 3-Oxopropanoate + CoA + NAD+ <=> Acetyl-CoA + CO2 + NADH + H+ (R00705, EC 1.2.1.18, 1.2.1.27). Catalysed by malonate-semialdehyde dehydrogenase (acetylating) / methylmalonate-semialdehyde dehydrogenase: ATC03_02940, ATC03_18290.
* 3-Oxopropanoate <=> Acetyl-CoA. 3-Oxopropanoate + CoA + NADP+ <=> Acetyl-CoA + CO2 + NADPH + H+ (R00706, EC 1.2.1.18). Catalysed by malonate-semialdehyde dehydrogenase (acetylating) / methylmalonate-semialdehyde dehydrogenase: ATC03_02940, ATC03_18290.
* O-Phospho-L-homoserine <=> L-Threonine. O-Phospho-L-homoserine + H2O <=> L-Threonine + Orthophosphate (R01466, EC 4.2.3.1). Catalysed by threonine synthase: ATC03_13610.
* 2-Hydroxy-5-carboxymethylmuconate semialdehyde <=> 5-Carboxymethyl-2-hydroxymuconate. 2-Hydroxy-5-carboxymethylmuconate semialdehyde + NAD+ + H2O <=> 5-Carboxymethyl-2-hydroxymuconate + NADH + H+ (R04418, EC 1.2.1.60). Catalysed by 5-carboxymethyl-2-hydroxymuconic-semialdehyde dehydrogenase: ATC03_14650.
* Ascorbate <=> L-Ascorbate 6-phosphate. Protein N(pi)-phospho-L-histidine + Ascorbate <=> Protein histidine + L-Ascorbate 6-phosphate (R07671, EC 2.7.1.194). Catalysed by ascorbate PTS system EIIA or EIIAB component: ATC03_14360; ascorbate PTS system EIIB component: ATC03_14355.
* L-Ribulose 5-phosphate <=> D-Xylulose 5-phosphate (R05850, EC 5.1.3.4). Catalysed by L-ribulose-5-phosphate 4-epimerase: ATC03_02235, ATC03_03415.
* D-Galacturonate <=> D-Tagaturonate (R01983, EC 5.3.1.12). Catalysed by glucuronate isomerase: ATC03_11085.
* GTP <=> (8S)-3',8-Cyclo-7,8-dihydroguanosine 5'-triphosphate. GTP + S-Adenosyl-L-methionine + Reduced acceptor <=> (8S)-3',8-Cyclo-7,8-dihydroguanosine 5'-triphosphate + 5'-Deoxyadenosine + L-Methionine + Acceptor (R09394, EC 4.1.99.22). Catalysed by GTP 3',8-cyclase: ATC03_05210.
* Precursor Z <=> Molybdopterin. Precursor Z + 2 Thiocarboxy-[sulfur-carrier protein] <=> Molybdopterin + 2 Sulfur-carrier protein (R09395, EC 2.8.1.12). Catalysed by molybdopterin synthase catalytic subunit: ATC03_17485.
* Adenylated molybdopterin <=> Molybdoenzyme molybdenum cofactor. Adenylated molybdopterin + Molybdate <=> Molybdoenzyme molybdenum cofactor + AMP + H2O (R09735, EC 2.10.1.1). Catalysed by molybdopterin molybdotransferase: ATC03_17460, ATC03_17510.
* L-Glutamate + L-Cysteine <=> gamma-L-Glutamyl-L-cysteine. ATP + L-Glutamate + L-Cysteine <=> ADP + Orthophosphate + gamma-L-Glutamyl-L-cysteine (R00894, EC 6.3.2.2). Catalysed by glutamate---cysteine ligase / carboxylate-amine ligase: ATC03_08390, ATC03_19150.
* GDP-mannose <=> GDP-4-dehydro-6-deoxy-D-mannose. GDP-mannose <=> GDP-4-dehydro-6-deoxy-D-mannose + H2O (R00888, EC 4.2.1.47). Catalysed by GDPmannose 4,6-dehydratase: ATC03_14070, ATC03_14075.
* 1D-myo-Inositol 3-phosphate <=> myo-Inositol. 1D-myo-Inositol 3-phosphate + H2O <=> myo-Inositol + Orthophosphate (R01187, EC 3.1.3.25). Catalysed by myo-inositol-1(or 4)-monophosphatase: ATC03_01835.
* L-Tyrosine <=> 3,4-Dihydroxy-L-phenylalanine. L-Tyrosine + Oxygen <=> 3,4-Dihydroxy-L-phenylalanine + H2O (R00731, EC 1.14.18.1). Catalysed by tyrosinase: ATC03_08065.
* 2-Oxo-2,3-dihydrofuran-5-acetate <=> 3-Oxoadipate. 2-Oxo-2,3-dihydrofuran-5-acetate + H2O <=> 3-Oxoadipate (R02991, EC 3.1.1.24). Catalysed by 3-oxoadipate enol-lactonase / 4-carboxymuconolactone decarboxylase: ATC03_10695.
* 1-Acyl-sn-glycerol 3-phosphate <=> Phosphatidate. Phosphatidate + CoA <=> 1-Acyl-sn-glycerol 3-phosphate + Acyl-CoA (R02241, EC 2.3.1.51). Catalysed by 1-acyl-sn-glycerol-3-phosphate acyltransferase: ATC03_11625, ATC03_13380.
* 1,2-Diacyl-sn-glycerol <=> Triacylglycerol. Triacylglycerol + CoA <=> 1,2-Diacyl-sn-glycerol + Acyl-CoA (R02251, EC 2.3.1.20). Catalysed by wax synthase / diacylglycerol O-acyltransferase: ATC03_05670.
* cis-4-Hydroxy-D-proline <=> 1-Pyrroline-4-hydroxy-2-carboxylate. cis-4-Hydroxy-D-proline + Acceptor <=> 1-Pyrroline-4-hydroxy-2-carboxylate + Reduced acceptor (R11428, EC 1.5.99.-). Catalysed by D-hydroxyproline dehydrogenase subunit alpha: ATC03_15660.
* 1-Pyrroline-4-hydroxy-2-carboxylate <=> 2,5-Dioxopentanoate. 1-Pyrroline-4-hydroxy-2-carboxylate + H2O <=> 2,5-Dioxopentanoate + Ammonia (R02280, EC 3.5.4.22). Catalysed by 1-pyrroline-4-hydroxy-2-carboxylate deaminase: ATC03_15655.
* (S)-1-Pyrroline-5-carboxylate <=> L-Proline. L-Proline + NAD+ <=> (S)-1-Pyrroline-5-carboxylate + NADH + H+ (R01248, EC 1.5.1.2). Catalysed by pyrroline-5-carboxylate reductase: ATC03_01555.
* Phosphatidate <=> CDP-diacylglycerol. CTP + Phosphatidate <=> Diphosphate + CDP-diacylglycerol (R01799, EC 2.7.7.41). Catalysed by phosphatidate cytidylyltransferase: ATC03_08535.
* L-Arogenate <=> L-Phenylalanine. L-Arogenate <=> L-Phenylalanine + H2O + CO2 (R00691, EC 4.2.1.51). Catalysed by prephenate dehydratase: ATC03_01340.
* N-Acetyl-D-mannosamine <=> N-Acetylneuraminate. N-Acetylneuraminate + Orthophosphate <=> N-Acetyl-D-mannosamine + Phosphoenolpyruvate + H2O (R01804, EC 2.5.1.56). Catalysed by N-acetylneuraminate synthase: ATC03_06050.
* Sphingosine 1-phosphate <=> Ethanolamine phosphate. Sphingosine 1-phosphate <=> Ethanolamine phosphate + Hexadecenal (R06516, EC 4.1.2.27). Catalysed by sphinganine-1-phosphate aldolase: ATC03_07420.
* Hexadecanoic acid <=> Palmitoyl-CoA. ATP + Hexadecanoic acid + CoA <=> AMP + Palmitoyl-CoA + Diphosphate (R01280, EC 6.2.1.3). Catalysed by long-chain-fatty-acid---CoA ligase: ATC03_02730, ATC03_06795, ATC03_08005, ATC03_11635, ATC03_16360.
* D-Ribose 5-phosphate <=> 5-Phospho-alpha-D-ribose 1-diphosphate. ATP + D-Ribose 5-phosphate <=> AMP + 5-Phospho-alpha-D-ribose 1-diphosphate (R01049, EC 2.7.6.1). Catalysed by ribose-phosphate pyrophosphokinase: ATC03_06790.
* D-Ribose 5-phosphate + D-Glyceraldehyde 3-phosphate + L-Glutamine <=> Pyridoxal phosphate. D-Ribose 5-phosphate + D-Glyceraldehyde 3-phosphate + L-Glutamine <=> Pyridoxal phosphate + L-Glutamate + 3 H2O + Orthophosphate (R10089, EC 4.3.3.6). Catalysed by pyridoxal 5'-phosphate synthase pdxS subunit: ATC03_09345; pyridoxal 5'-phosphate synthase pdxT subunit: ATC03_09350.
* 2-Oxoadipate <=> Glutaryl-CoA. 2-Oxoadipate + CoA + NAD+ <=> Glutaryl-CoA + CO2 + NADH + H+ (R01933, EC 1.2.1.-). Catalysed by dihydrolipoyl dehydrogenase: ATC03_10395, ATC03_17945.
* Malonyl-[acyl-carrier protein] + Hexadecanoyl-[acp] <=> 3-Oxostearoyl-[acp]. Hexadecanoyl-[acp] + Malonyl-[acyl-carrier protein] <=> 3-Oxostearoyl-[acp] + Acyl-carrier protein + CO2 (R07762, EC 2.3.1.179). Catalysed by 3-oxoacyl-[acyl-carrier-protein] synthase II: ATC03_10515.
* 3-Oxostearoyl-[acp] <=> (3R)-3-Hydroxyoctadecanoyl-[acyl-carrier protein]. 3-Oxostearoyl-[acp] + NADPH + H+ <=> (3R)-3-Hydroxyoctadecanoyl-[acyl-carrier protein] + NADP+ (R07763, EC 1.1.1.100). Catalysed by 3-oxoacyl-[acyl-carrier protein] reductase: ATC03_09990, ATC03_10080, ATC03_16320, ATC03_18610.
* Octanoic acid <=> [Lipoyl-carrier protein E2]-N6-octanoyl-L-lysine. ATP + Octanoic acid + Lipoyl-carrier protein E2 <=> [Lipoyl-carrier protein E2]-N6-octanoyl-L-lysine + AMP + Diphosphate (R12429, EC 6.3.1.20). Catalysed by lipoate---protein ligase: ATC03_01270.
* Retinol <=> Retinal. Retinol + NAD+ <=> Retinal + NADH + H+ (R02124, EC 1.1.1.1). Catalysed by alcohol dehydrogenase, propanol-preferring: ATC03_15980.
* CoA <=> Acyl-carrier protein. CoA + Apo-[acyl-carrier protein] <=> Adenosine 3',5'-bisphosphate + Acyl-carrier protein (R01625, EC 2.7.8.7, 2.7.8.-). Catalysed by holo-[acyl-carrier protein] synthase: ATC03_15135; 4'-phosphopantetheinyl transferase: ATC03_13375.
* Acetoacetyl-CoA <=> Acetoacetate. Succinyl-CoA + Acetoacetate <=> Succinate + Acetoacetyl-CoA (R00410, EC 2.8.3.5). Catalysed by 3-oxoacid CoA-transferase subunit A: ATC03_10690, ATC03_13335; 3-oxoacid CoA-transferase subunit B: ATC03_03840, ATC03_10685, ATC03_13330.
* Acetoacetyl-CoA <=> (S)-3-Hydroxybutanoyl-CoA. (S)-3-Hydroxybutanoyl-CoA + NADP+ <=> Acetoacetyl-CoA + NADPH + H+ (R01976, EC 1.1.1.157). Catalysed by 3-hydroxybutyryl-CoA dehydrogenase: ATC03_16440, ATC03_17250.
* 3-Oxopropanoate <=> beta-Alanine. beta-Alanine + 2-Oxoglutarate <=> 3-Oxopropanoate + L-Glutamate (R00908, EC 2.6.1.19, 2.6.1.55). Catalysed by 4-aminobutyrate aminotransferase / (S)-3-amino-2-methylpropionate transaminase / 5-aminovalerate transaminase: ATC03_02635, ATC03_13395; taurine---2-oxoglutarate transaminase: ATC03_02935, ATC03_18295.
* Propanoyl-CoA <=> Propanoyl phosphate. Propanoyl-CoA + Orthophosphate <=> Propanoyl phosphate + CoA (R00921, EC 2.3.1.8). Catalysed by phosphate acetyltransferase: ATC03_05370.
* Propanoyl-CoA <=> 2-Methylacetoacetyl-CoA. Propanoyl-CoA + Acetyl-CoA <=> CoA + 2-Methylacetoacetyl-CoA (R00927, EC 2.3.1.16). Catalysed by acetyl-CoA acyltransferase: ATC03_09250, ATC03_14580.
* Propanoyl-CoA <=> Enzyme N6-(S-propyldihydrolipoyl)lysine. Propanoyl-CoA + Enzyme N6-(dihydrolipoyl)lysine <=> CoA + Enzyme N6-(S-propyldihydrolipoyl)lysine (R10998, EC 2.3.1.168). Catalysed by 2-oxoisovalerate dehydrogenase E2 component (dihydrolipoyl transacylase): ATC03_12865, ATC03_19400.
* Fumarate <=> L-Aspartate. L-Aspartate <=> Fumarate + Ammonia (R00490, EC 4.3.1.1). Catalysed by aspartate ammonia-lyase: aspA (ATC03_13135).
* L-Glutamate <=> L-Glutamine. L-Glutamine + H2O <=> L-Glutamate + Ammonia (R00256, EC 3.5.1.2, 6.3.5.5). Catalysed by glutaminase: ATC03_15675; carbamoyl-phosphate synthase large subunit: carB; carbamoyl-phosphate synthase small subunit: ATC03_09510; phosphoribosylformylglycinamidine synthase subunit PurQ / glutaminase: ATC03_17800.
* L-Glutamate <=> D-Glutamate (R00260, EC 5.1.1.3). Catalysed by glutamate racemase: ATC03_07685.
* 2-Oxoglutarate <=> L-Glutamate. 2 L-Glutamate + NADP+ <=> L-Glutamine + 2-Oxoglutarate + NADPH + H+ (R00114, EC 1.4.1.13). Catalysed by glutamate synthase (NADPH) large chain: ATC03_09620; glutamate synthase (NADPH) small chain: gltD.
* L-Glutamate <=> (S)-1-Pyrroline-5-carboxylate. (S)-1-Pyrroline-5-carboxylate + NAD+ + 2 H2O <=> L-Glutamate + NADH + H+ (R00707, EC 1.2.1.88). Catalysed by RHH-type transcriptional regulator, proline utilization regulon repressor / proline dehydrogenase / delta 1-pyrroline-5-carboxylate dehydrogenase: ATC03_00935.
* 2-Oxoglutarate <=> L-Glutamate. L-Glutamate + NAD+ + H2O <=> 2-Oxoglutarate + Ammonia + NADH + H+ (R00243, EC 1.4.1.3). Catalysed by glutamate dehydrogenase (NAD(P)+): ATC03_02640.
* Glycine + 2-Oxoglutarate <=> Glyoxylate + L-Glutamate. Glycine + H2O + Oxygen <=> Glyoxylate + Ammonia + Hydrogen peroxide (R00366, EC 1.4.3.3). Catalysed by D-amino-acid oxidase: ATC03_19340.
* Glyoxylate <=> 2-Hydroxy-3-oxopropanoate. 2 Glyoxylate <=> 2-Hydroxy-3-oxopropanoate + CO2 (R00013, EC 4.1.1.47). Catalysed by tartronate-semialdehyde synthase: ATC03_05280.
* (4R)-4-Hydroxy-2-oxoglutarate <=> L-erythro-4-Hydroxyglutamate. L-erythro-4-Hydroxyglutamate + 2-Oxoglutarate <=> (4R)-4-Hydroxy-2-oxoglutarate + L-Glutamate (R05052, EC 2.6.1.1). Catalysed by aspartate aminotransferase: ATC03_02800.
* L-erythro-4-Hydroxyglutamate <=> L-1-Pyrroline-3-hydroxy-5-carboxylate. L-1-Pyrroline-3-hydroxy-5-carboxylate + NAD+ + 2 H2O <=> L-erythro-4-Hydroxyglutamate + NADH + H+ (R04444, EC 1.2.1.88). Catalysed by RHH-type transcriptional regulator, proline utilization regulon repressor / proline dehydrogenase / delta 1-pyrroline-5-carboxylate dehydrogenase: ATC03_00935.
* L-erythro-4-Hydroxyglutamate <=> L-1-Pyrroline-3-hydroxy-5-carboxylate. L-1-Pyrroline-3-hydroxy-5-carboxylate + NADP+ + 2 H2O <=> L-erythro-4-Hydroxyglutamate + NADPH + H+ (R04445, EC 1.2.1.88). Catalysed by RHH-type transcriptional regulator, proline utilization regulon repressor / proline dehydrogenase / delta 1-pyrroline-5-carboxylate dehydrogenase: ATC03_00935.
* L-erythro-4-Hydroxyglutamate <=> L-4-Hydroxyglutamate semialdehyde. L-erythro-4-Hydroxyglutamate + NADH + H+ <=> L-4-Hydroxyglutamate semialdehyde + NAD+ + H2O (R05051, EC 1.2.1.88). Catalysed by RHH-type transcriptional regulator, proline utilization regulon repressor / proline dehydrogenase / delta 1-pyrroline-5-carboxylate dehydrogenase: ATC03_00935.
* Glyoxylate <=> Glycolate. Glycolate + Acceptor <=> Glyoxylate + Reduced acceptor (R00476, EC 1.1.99.14). Catalysed by glycolate dehydrogenase FAD-linked subunit: ATC03_18650.
* Pyridoxine <=> Pyridoxine phosphate. ATP + Pyridoxine <=> ADP + Pyridoxine phosphate (R01909, EC 2.7.1.35). Catalysed by pyridoxine kinase: ATC03_09335.
* Hydroxypyruvate <=> 2-Hydroxy-3-oxopropanoate (R01394, EC 5.3.1.22). Catalysed by hydroxypyruvate isomerase: ATC03_05270.
* Glycine <=> L-2-Amino-3-oxobutanoic acid. Acetyl-CoA + Glycine <=> CoA + L-2-Amino-3-oxobutanoic acid (R00371, EC 2.3.1.29). Catalysed by glycine C-acetyltransferase: ATC03_00560.
* Glycine <=> L-Threonine. L-Threonine <=> Glycine + Acetaldehyde (R00751, EC 4.1.2.48). Catalysed by threonine aldolase: ATC03_18710.
* L-Threonine <=> L-2-Amino-3-oxobutanoic acid. L-Threonine + NAD+ <=> L-2-Amino-3-oxobutanoic acid + NADH + H+ (R01465, EC 1.1.1.103). Catalysed by threonine 3-dehydrogenase: tdh (ATC03_00555).
* (S)-Lactate <=> Acetate. (S)-Lactate + Oxygen <=> Acetate + CO2 + H2O (R00319, EC 1.13.12.4). Catalysed by lactate 2-monooxygenase: ATC03_00620.
* Acetate <=> Acetyl adenylate. ATP + Acetate <=> Diphosphate + Acetyl adenylate (R00316, EC 6.2.1.1). Catalysed by acetyl-CoA synthetase: ATC03_14985, ATC03_18580.
* Acetyl adenylate <=> Acetyl-CoA. Acetyl adenylate + CoA <=> AMP + Acetyl-CoA (R00236, EC 6.2.1.1). Catalysed by acetyl-CoA synthetase: ATC03_14985, ATC03_18580.
* Acetyl phosphate <=> Acetate. Acetyl phosphate + H2O <=> Acetate + Orthophosphate (R00317, EC 3.6.1.7). Catalysed by acylphosphatase: ATC03_02855.
* Pyruvate <=> Acetyl-CoA. Pyruvate + CoA + NAD+ <=> Acetyl-CoA + CO2 + NADH + H+ (R00209, EC 1.2.1.104). Catalysed by pyruvate dehydrogenase E1 component: ATC03_10490; dihydrolipoyl dehydrogenase: ATC03_10395, ATC03_17945; pyruvate dehydrogenase E2 component (dihydrolipoyllysine-residue acetyltransferase): ATC03_10400.
* Pyruvate <=> (S)-Lactate. (S)-Lactate + NAD+ <=> Pyruvate + NADH + H+ (R00703, EC 1.1.1.27). Catalysed by L-lactate dehydrogenase: ATC03_15000.
* Pyruvate <=> L-Cysteine. L-Cysteine + H2O <=> Hydrogen sulfide + Pyruvate + Ammonia (R00782, EC 4.4.1.13). Catalysed by cysteine-S-conjugate beta-lyase: ATC03_15045.
* L-Cystine <=> Thiocysteine. L-Cystine + H2O <=> Pyruvate + Ammonia + Thiocysteine (R02408, EC 4.4.1.13). Catalysed by cysteine-S-conjugate beta-lyase: ATC03_15045.
* L-Cysteate <=> 3-Sulfopyruvate. L-Cysteate + 2-Oxoglutarate <=> 3-Sulfopyruvate + L-Glutamate (R02433, EC 2.6.1.1). Catalysed by aspartate aminotransferase: ATC03_02800.
* D-Alanine <=> D-Alanyl-D-alanine. ATP + 2 D-Alanine <=> ADP + Orthophosphate + D-Alanyl-D-alanine (R01150, EC 6.3.2.4). Catalysed by D-alanine-D-alanine ligase: ATC03_08270, ATC03_19615.
* Pyruvate <=> Mercaptopyruvate. Mercaptopyruvate + Thioredoxin <=> Hydrogen sulfide + Pyruvate + Thioredoxin disulfide (R03105, EC 2.8.1.2). Catalysed by thiosulfate/3-mercaptopyruvate sulfurtransferase: ATC03_09275, ATC03_17095.
* Pyruvate <=> Acetate. Pyruvate + Ubiquinone + H2O <=> Acetate + Ubiquinol + CO2 (R03145, EC 1.2.5.1). Catalysed by pyruvate dehydrogenase (quinone): ATC03_02265.
* 3-Sulfinylpyruvate <=> 3-Sulfino-L-alanine. 3-Sulfino-L-alanine + 2-Oxoglutarate <=> 3-Sulfinylpyruvate + L-Glutamate (R02619, EC 2.6.1.1). Catalysed by aspartate aminotransferase: ATC03_02800.
* L-Cysteine + [Enzyme]-cysteine <=> [Enzyme]-S-sulfanylcysteine. [Enzyme]-cysteine + L-Cysteine <=> [Enzyme]-S-sulfanylcysteine + L-Alanine (R07460, EC 2.8.1.7). Catalysed by cysteine desulfurase: ATC03_07270, ATC03_08605.
* 3-Sulfino-L-alanine <=> Hypotaurine. 3-Sulfino-L-alanine <=> Hypotaurine + CO2 (R02466, EC 4.1.1.15). Catalysed by glutamate decarboxylase: ATC03_19365.
* Taurine <=> L-Cysteate. L-Cysteate <=> Taurine + CO2 (R01682, EC 4.1.1.15). Catalysed by glutamate decarboxylase: ATC03_19365.
* Taurine <=> Sulfoacetaldehyde. Taurine + 2-Oxoglutarate <=> Sulfoacetaldehyde + L-Glutamate (R01684, EC 2.6.1.55). Catalysed by taurine---2-oxoglutarate transaminase: ATC03_02935, ATC03_18295.
* Mercaptopyruvate <=> L-Cysteine. L-Cysteine + 2-Oxoglutarate <=> Mercaptopyruvate + Glutamate (R00896, EC 2.6.1.1). Catalysed by aspartate aminotransferase: ATC03_02800.
* Phosphoenolpyruvate <=> Pyruvate. Nucleoside triphosphate + Pyruvate <=> NDP + Phosphoenolpyruvate (R02320, EC 2.7.1.40). Catalysed by pyruvate kinase: ATC03_09630.
* Phosphoenolpyruvate <=> Enolpyruvoyl-2-diphospho-5'-guanosine. Phosphoenolpyruvate + GTP <=> Enolpyruvoyl-2-diphospho-5'-guanosine + Diphosphate (R12646, EC 2.7.7.105). Catalysed by 2-phospho-L-lactate/phosphoenolpyruvate guanylyltransferase: ATC03_18490.
* Enolpyruvoyl-2-diphospho-5'-guanosine <=> Dehydro coenzyme F420-0. Enolpyruvoyl-2-diphospho-5'-guanosine + 7,8-Didemethyl-8-hydroxy-5-deazariboflavin <=> GMP + Dehydro coenzyme F420-0 (R12648, EC 2.7.8.28). Catalysed by LPPG:FO 2-phospho-L-lactate transferase: ATC03_18350.
* 2-Oxoglutarate <=> Succinyl-CoA. 2-Oxoglutarate + CoA + NAD+ <=> Succinyl-CoA + CO2 + NADH + H+ (R08549, EC 1.2.1.105). Catalysed by dihydrolipoyl dehydrogenase: ATC03_10395, ATC03_17945; multifunctional 2-oxoglutarate metabolism enzyme: kgd.
* D-Glutamate <=> D-Glutamine. D-Glutamine + H2O <=> D-Glutamate + Ammonia (R01579, EC 3.5.1.2). Catalysed by glutaminase: ATC03_15675; phosphoribosylformylglycinamidine synthase subunit PurQ / glutaminase: ATC03_17800.
* Succinate semialdehyde <=> 2,4-Dihydroxyhept-2-enedioate. Succinate semialdehyde + Pyruvate <=> 2,4-Dihydroxyhept-2-enedioate (R01647, EC 4.1.2.52). Catalysed by 4-hydroxy-2-oxoheptanedioate aldolase: ATC03_14635.
* 2-Hydroxy-6-oxoocta-2,4,7-trienoate <=> 3-Vinylcatechol. 3-Vinylcatechol + Oxygen <=> 2-Hydroxy-6-oxoocta-2,4,7-trienoate (R05404, EC 1.13.11.2). Catalysed by catechol 2,3-dioxygenase: ATC03_10750; catechol 2,3-dioxygenase: ATC03_17755.
* 2-Methylpropanoyl-CoA <=> 2-Methylprop-2-enoyl-CoA. 2-Methylpropanoyl-CoA + Acceptor <=> 2-Methylprop-2-enoyl-CoA + Reduced acceptor (R02661, EC 1.3.8.5, 1.3.8.7). Catalysed by acyl-CoA dehydrogenase: ATC03_16355; short-chain 2-methylacyl-CoA dehydrogenase: ATC03_12795.
* (S)-3-Hydroxyisobutyrate <=> (S)-Methylmalonate semialdehyde. (S)-3-Hydroxyisobutyrate + NAD+ <=> (S)-Methylmalonate semialdehyde + NADH + H+ (R05066, EC 1.1.1.31). Catalysed by 3-hydroxyisobutyrate dehydrogenase: ATC03_18480.
* (S)-Methylmalonate semialdehyde <=> Propanoyl-CoA. (S)-Methylmalonate semialdehyde + CoA + NAD+ <=> Propanoyl-CoA + CO2 + NADH + H+ (R00935, EC 1.2.1.27). Catalysed by malonate-semialdehyde dehydrogenase (acetylating) / methylmalonate-semialdehyde dehydrogenase: ATC03_02940, ATC03_18290.
* (S)-Methylmalonate semialdehyde <=> L-3-Aminoisobutanoate. L-3-Aminoisobutanoate + 2-Oxoglutarate <=> (S)-Methylmalonate semialdehyde + L-Glutamate (R04188, EC 2.6.1.22). Catalysed by 4-aminobutyrate aminotransferase / (S)-3-amino-2-methylpropionate transaminase / 5-aminovalerate transaminase: ATC03_02635, ATC03_13395.
* 2-Methylpropanoyl-CoA <=> [Dihydrolipoyllysine-residue (2-methylpropanoyl)transferase] S-(2-methylpropanoyl)dihydrolipoyllysine. 2-Methylpropanoyl-CoA + Enzyme N6-(dihydrolipoyl)lysine <=> CoA + [Dihydrolipoyllysine-residue (2-methylpropanoyl)transferase] S-(2-methylpropanoyl)dihydrolipoyllysine (R02662, EC 2.3.1.168). Catalysed by 2-oxoisovalerate dehydrogenase E2 component (dihydrolipoyl transacylase): ATC03_12865, ATC03_19400.
* 2-Phenylacetamide <=> Phenylacetic acid. 2-Phenylacetamide + H2O <=> Phenylacetic acid + Ammonia (R02540, EC 3.5.1.4). Catalysed by amidase: ATC03_13710, ATC03_16995.
* L-Tyrosine + 3,4-Dihydroxy-L-phenylalanine <=> Dopaquinone. 3,4-Dihydroxy-L-phenylalanine + L-Tyrosine + Oxygen <=> Dopaquinone + 3,4-Dihydroxy-L-phenylalanine + H2O (R02078, EC 1.14.18.1). Catalysed by tyrosinase: ATC03_08065.
* Mandelonitrile <=> Prunasin. Prunasin + H2O <=> Mandelonitrile + D-Glucose (R02558, EC 3.2.1.21). Catalysed by beta-glucosidase: ATC03_00340, ATC03_01080, ATC03_05185, ATC03_05190, ATC03_10825, ATC03_11050, ATC03_18970; beta-glucosidase: ATC03_01295, ATC03_02550, ATC03_08385, ATC03_09840, ATC03_11125.
* Prunasin <=> Amygdalin. Prunasin + D-Glucose <=> Amygdalin + H2O (R02985, EC 3.2.1.21). Catalysed by beta-glucosidase: ATC03_00340, ATC03_01080, ATC03_05185, ATC03_05190, ATC03_10825, ATC03_11050, ATC03_18970; beta-glucosidase: ATC03_01295, ATC03_02550, ATC03_08385, ATC03_09840, ATC03_11125.
* Isoquercitrin <=> Rutin. Rutin + H2O <=> Isoquercitrin + beta-L-Rhamnose (R13063, EC 3.2.1.40). Catalysed by alpha-L-rhamnosidase: ATC03_11130, ATC03_13040.
* Quercetin <=> Isoquercitrin. Isoquercitrin + H2O <=> Quercetin + beta-D-Glucose (R13065, EC 3.2.1.21). Catalysed by beta-glucosidase: ATC03_00340, ATC03_01080, ATC03_05185, ATC03_05190, ATC03_10825, ATC03_11050, ATC03_18970; beta-glucosidase: ATC03_01295, ATC03_02550, ATC03_08385, ATC03_09840, ATC03_11125.
* Itaconate <=> Itaconyl-CoA. ATP + Itaconate + CoA <=> ADP + Orthophosphate + Itaconyl-CoA (R02404, EC 6.2.1.5). Catalysed by succinyl-CoA synthetase alpha subunit: ATC03_05810; succinyl-CoA synthetase beta subunit: ATC03_05805.
* 2-Aminomuconate <=> gamma-Oxalocrotonate. 2-Aminomuconate + H2O <=> gamma-Oxalocrotonate + Ammonia (R03887, EC 3.5.99.5). Catalysed by 2-aminomuconate deaminase: ATC03_02575.
* D-Fructose 6-phosphate <=> D-Fructose 1,6-bisphosphate. Diphosphate + D-Fructose 6-phosphate <=> Orthophosphate + D-Fructose 1,6-bisphosphate (R00764, EC 2.7.1.90). Catalysed by ATP-dependent phosphofructokinase / diphosphate-dependent phosphofructokinase: ATC03_13170.
* GTP <=> Guanosine 3'-diphosphate 5'-triphosphate. ATP + GTP <=> AMP + Guanosine 3'-diphosphate 5'-triphosphate (R00429, EC 2.7.6.5). Catalysed by GTP diphosphokinase / guanosine-3',5'-bis(diphosphate) 3'-diphosphatase: ATC03_09395; GTP pyrophosphokinase: ATC03_11755.
* Guanosine 3'-diphosphate 5'-triphosphate <=> Guanosine 3',5'-bis(diphosphate). Guanosine 3'-diphosphate 5'-triphosphate + H2O <=> Guanosine 3',5'-bis(diphosphate) + Orthophosphate (R03409, EC 3.6.1.11, 3.6.1.40). Catalysed by exopolyphosphatase / guanosine-5'-triphosphate,3'-diphosphate pyrophosphatase: ATC03_06955.
* Guanosine 3',5'-bis(diphosphate) <=> GDP. Guanosine 3',5'-bis(diphosphate) + H2O <=> GDP + Diphosphate (R00336, EC 3.1.7.2). Catalysed by GTP diphosphokinase / guanosine-3',5'-bis(diphosphate) 3'-diphosphatase: ATC03_09395.
* GDP <=> GTP. GTP + Pyruvate <=> GDP + Phosphoenolpyruvate (R00430, EC 2.7.1.40). Catalysed by pyruvate kinase: ATC03_09630.
* Guanine <=> GMP. GMP + Diphosphate <=> Guanine + 5-Phospho-alpha-D-ribose 1-diphosphate (R01229, EC 2.4.2.8). Catalysed by hypoxanthine phosphoribosyltransferase: ATC03_15855.
* Xanthine <=> Xanthosine 5'-phosphate. Xanthosine 5'-phosphate + Diphosphate <=> Xanthine + 5-Phospho-alpha-D-ribose 1-diphosphate (R02142, EC 2.4.2.8). Catalysed by hypoxanthine phosphoribosyltransferase: ATC03_15855.
* Xanthosine 5'-phosphate <=> Xanthosine. Xanthosine 5'-phosphate + H2O <=> Xanthosine + Orthophosphate (R02719, EC 3.1.3.5). Catalysed by 5'-nucleotidase: ATC03_16115; 5'-nucleotidase: ATC03_18225.
* Xanthosine <=> Xanthine. Xanthosine + Orthophosphate <=> Xanthine + alpha-D-Ribose 1-phosphate (R02297, EC 2.4.2.1). Catalysed by purine-nucleoside phosphorylase: ATC03_14345.
* dGTP <=> dGMP. dGTP + H2O <=> dGMP + Diphosphate (R01855, EC 3.6.1.-). Catalysed by XTP/dITP diphosphohydrolase: ATC03_07695.
* dGTP <=> Deoxyguanosine. dGTP + H2O <=> Deoxyguanosine + Triphosphate (R01856, EC 3.1.5.1). Catalysed by dGTPase: ATC03_02820, ATC03_11230.
* Deoxyguanosine <=> dGMP. dGMP + H2O <=> Deoxyguanosine + Orthophosphate (R01968, EC 3.1.3.5). Catalysed by 5'-nucleotidase: ATC03_16115; 5'-nucleotidase: ATC03_18225.
* Deoxyguanosine <=> Guanine. Deoxyguanosine + Orthophosphate <=> Guanine + 2-Deoxy-D-ribose 1-phosphate (R01969, EC 2.4.2.1). Catalysed by purine-nucleoside phosphorylase: ATC03_14345.
* Dihydrofolate <=> Folate. Dihydrofolate + NAD+ <=> Folate + NADH + H+ (R02235, EC 1.5.1.3). Catalysed by dihydrofolate reductase: ATC03_12725.
* Folate <=> Tetrahydrofolate. Tetrahydrofolate + 2 NAD+ <=> Folate + 2 NADH + 2 H+ (R00937, EC 1.5.1.3). Catalysed by dihydrofolate reductase: ATC03_12725.
* Tetrahydrofolate <=> 10-Formyltetrahydrofolate. 10-Formyltetrahydrofolate + H2O <=> Formate + Tetrahydrofolate (R00944, EC 3.5.1.10). Catalysed by formyltetrahydrofolate deformylase: purU (ATC03_05965).
* Folinic acid <=> 5,10-Methenyltetrahydrofolate. ATP + Folinic acid + H+ <=> ADP + Orthophosphate + 5,10-Methenyltetrahydrofolate (R02301, EC 6.3.3.2). Catalysed by 5-formyltetrahydrofolate cyclo-ligase: ATC03_06445.
* Tetrahydrofolate <=> 10-Formyltetrahydrofolate. L-Methionyl-tRNA + 10-Formyltetrahydrofolate <=> Tetrahydrofolate + N-Formylmethionyl-tRNA (R03940, EC 2.1.2.9). Catalysed by methionyl-tRNA formyltransferase: ATC03_09550.
* Tetrahydrofolate <=> 5,10-Methenyltetrahydrofolate. 5'-Phosphoribosylglycinamide + 5,10-Methenyltetrahydrofolate + H2O <=> 5'-Phosphoribosyl-N-formylglycinamide + Tetrahydrofolate (R04326, EC 2.1.2.2). Catalysed by phosphoribosylglycinamide formyltransferase 1: ATC03_05825.
* Folate <=> Tetrahydrofolate. Tetrahydrofolate + 2 NADP+ <=> Folate + 2 NADPH + 2 H+ (R00940, EC 1.5.1.3). Catalysed by dihydrofolate reductase: ATC03_12725.
* Dihydrofolate <=> Folate. Dihydrofolate + NADP+ <=> Folate + NADPH + H+ (R02236, EC 1.5.1.3). Catalysed by dihydrofolate reductase: ATC03_12725.
* L-Methionine <=> Methanethiol. O-Acetyl-L-homoserine + Methanethiol <=> L-Methionine + Acetate (R00651, EC 2.5.1.49). Catalysed by O-acetylhomoserine (thiol)-lyase: ATC03_06670, ATC03_13755.
* Thiosulfate <=> Sulfite. Thiosulfate + Cyanide ion <=> Sulfite + Thiocyanate (R01931, EC 2.8.1.1). Catalysed by thiosulfate/3-mercaptopyruvate sulfurtransferase: ATC03_09275, ATC03_17095.
* Adenylyl sulfate <=> P1,P4-Bis(5'-adenosyl)tetraphosphate. Adenylyl sulfate + ATP <=> Sulfate + P1,P4-Bis(5'-adenosyl)tetraphosphate (R01618, EC 2.7.7.53). Catalysed by ATP adenylyltransferase: ATC03_09330.
* Adenosine <=> Adenine. Adenosine + Orthophosphate <=> Adenine + alpha-D-Ribose 1-phosphate (R01561, EC 2.4.2.1). Catalysed by purine-nucleoside phosphorylase: ATC03_14345.
* AMP <=> Adenine. AMP + Diphosphate <=> Adenine + 5-Phospho-alpha-D-ribose 1-diphosphate (R00190, EC 2.4.2.7). Catalysed by adenine phosphoribosyltransferase: ATC03_17820.
* P1,P4-Bis(5'-adenosyl)tetraphosphate <=> ADP. ADP + ATP <=> Orthophosphate + P1,P4-Bis(5'-adenosyl)tetraphosphate (R00126, EC 2.7.7.53). Catalysed by ATP adenylyltransferase: ATC03_09330.
* 3',5'-Cyclic AMP <=> AMP. 3',5'-Cyclic AMP + H2O <=> AMP (R00191, EC 3.1.4.53). Catalysed by 3',5'-cyclic-AMP phosphodiesterase: ATC03_02350, ATC03_08500.
* dATP <=> dADP. dATP + Pyruvate <=> dADP + Phosphoenolpyruvate (R01138, EC 2.7.1.40). Catalysed by pyruvate kinase: ATC03_09630.
* dADP <=> dAMP. ATP + dAMP <=> ADP + dADP (R01547, EC 2.7.4.3). Catalysed by adenylate kinase: ATC03_15210.
* dAMP <=> Deoxyadenosine. dAMP + H2O <=> Deoxyadenosine + Orthophosphate (R02088, EC 3.1.3.5). Catalysed by 5'-nucleotidase: ATC03_16115; 5'-nucleotidase: ATC03_18225.
* Deoxyadenosine <=> Deoxyinosine. Deoxyadenosine + H2O <=> Deoxyinosine + Ammonia (R02556, EC 3.5.4.4). Catalysed by adenosine deaminase: ATC03_14365.
* Deoxyadenosine <=> Adenine. Deoxyadenosine + Orthophosphate <=> Adenine + 2-Deoxy-D-ribose 1-phosphate (R02557, EC 2.4.2.1). Catalysed by purine-nucleoside phosphorylase: ATC03_14345.
* Methanesulfonic acid <=> Sulfite. Methanesulfonic acid + Reduced FMN + Oxygen <=> FMN + Sulfite + H2O + Formaldehyde (R10206, EC 1.14.14.34, 1.14.14.5). Catalysed by FMN reductase: ATC03_06945, ATC03_12945; alkanesulfonate monooxygenase: ATC03_00310.
* 1-(5'-Phosphoribosyl)-5-amino-4-imidazolecarboxamide <=> 5-Amino-4-imidazolecarboxyamide. 1-(5'-Phosphoribosyl)-5-amino-4-imidazolecarboxamide + Diphosphate <=> 5-Amino-4-imidazolecarboxyamide + 5-Phospho-alpha-D-ribose 1-diphosphate (R04378, EC 2.4.2.7). Catalysed by adenine phosphoribosyltransferase: ATC03_17820.
* Inosine <=> Hypoxanthine. Inosine + H2O <=> Hypoxanthine + D-Ribose (R01770, EC 3.2.2.2). Catalysed by inosine/uridine nucleosidase: ATC03_18235.
* Hypoxanthine <=> Deoxyinosine. Deoxyinosine + Orthophosphate <=> Hypoxanthine + 2-Deoxy-D-ribose 1-phosphate (R02748, EC 2.4.2.1). Catalysed by purine-nucleoside phosphorylase: ATC03_14345.
* IMP <=> Hypoxanthine. IMP + Diphosphate <=> Hypoxanthine + 5-Phospho-alpha-D-ribose 1-diphosphate (R01132, EC 2.4.2.8). Catalysed by hypoxanthine phosphoribosyltransferase: ATC03_15855.
* IMP <=> GMP. IMP + Ammonia + NADP+ <=> GMP + NADPH + H+ (R01134, EC 1.7.1.7). Catalysed by GMP reductase: ATC03_13850.
* Dimethylallyl diphosphate <=> tRNA containing 6-isopentenyladenosine. Dimethylallyl diphosphate + tRNA adenine <=> Diphosphate + tRNA containing 6-isopentenyladenosine (R01122, EC 2.5.1.75). Catalysed by tRNA dimethylallyltransferase: ATC03_12645.
* 3-Methyl-2-oxobutanoic acid <=> L-Valine. L-Valine + H2O + NAD+ <=> 3-Methyl-2-oxobutanoic acid + Ammonia + NADH + H+ (R01434, EC 1.4.1.9). Catalysed by leucine dehydrogenase: ATC03_05835.
* 3-Methyl-2-oxobutanoic acid <=> [Dihydrolipoyllysine-residue (2-methylpropanoyl)transferase] S-(2-methylpropanoyl)dihydrolipoyllysine. 3-Methyl-2-oxobutanoic acid + Enzyme N6-(lipoyl)lysine <=> [Dihydrolipoyllysine-residue (2-methylpropanoyl)transferase] S-(2-methylpropanoyl)dihydrolipoyllysine + CO2 (R01701, EC 1.2.4.4). Catalysed by 2-oxoisovalerate dehydrogenase E1 component subunit alpha: ATC03_12875, ATC03_19410; 2-oxoisovalerate dehydrogenase E1 component subunit beta: ATC03_12870, ATC03_19405.

Name of this pathway: Metabolic pathways - Agromyces aureus
KEGG pathway agy01100
